Bile acid metabolism in Escherichia coli KTE160
Subsystem of AGORA2 Escherichia coli KTE160, a genome-scale metabolic model of Escherichia coli KTE160, version 2.01. It holds 6 reactions and 2 genes.

- Cholate + NAD+ <-> 3alpha,12alpha-Dihydroxy-7-oxo-5beta-cholanate + H+ + NADH in the cytosol. 7-alpha-hydroxysteroid dehydrogenase, no gene assigned.
- Cholate [periplasm] + NAD+ [cytosol] <-> 3alpha,12alpha-Dihydroxy-7-oxo-5beta-cholanate [periplasm] + H+ [cytosol] + NADH [cytosol]. 7-alpha hydroxysteroid dehydrogenase, NAD+ dependent, cholate specific, periplasmatic, no gene assigned.
- chenodeoxycholate [periplasm] + NAD+ [cytosol] <-> 7-Dehydrochenodeoxycholate [periplasm] + H+ [cytosol] + NADH [cytosol]. 7-alpha hydroxysteroid dehydrogenase, NAD+ dependent, chenodeoxycholate specific, periplasmatic, no gene assigned.
- Glycodeoxycholic Acid + H2O -> deoxycholic acid + Glycine + H+ in the periplasm. Glycodeoxycholate hydrolysis by bile salt hydrolase (EC 3.5.1.24), periplasmatic, no gene assigned.
- 3alpha,7alpha,12alpha,24-Tetrahydroxy-5beta-cholestanoyl-CoA + NAD+ <-> 3alpha,7alpha,12alpha-trihydroxy-24-oxo-5beta-cholestan-26-oyl-CoA(4-) + H+ + NADH in the cytosol. rxn03289, encoded by WKE_RS03385 or WKE_RS11095.
- H2O + Taurodeoxycholic acid -> deoxycholic acid + Taurine in the periplasm. Taurodeoxycholate hydrolysis by bile salt hydrolase (EC 3.5.1.24), periplasmatic, no gene assigned.